Transport, extracellular in Bacillus subtilis subsp. subtilis str. 168
Subsystem of vl2_transposed_filled_constrained (YahyaFarooqi/AntiGEM), a genome-scale metabolic model of Bacillus subtilis subsp. subtilis str. 168. It holds 9 reactions and 6 genes.
The model file names no subsystems; reactions are grouped by the subsystem or pathway that their identifiers have in BiGG, VMH, KEGG or MetaCyc, so a group may be only a fragment of its pathway.

1. Acetate reversible transport via proton symport
   Acetate [extracellular space] + H+ [extracellular space] <=> Acetate [cytosol] + H+ [cytosol]

2. CO2 transporter via diffusion
   CO2 [extracellular space] <=> CO2 [cytosol]

3. Citrate reversible transport via symport
   Citrate [extracellular space] + H+ [extracellular space] <=> Citrate [cytosol] + H+ [cytosol]
   Genes: cimH or yraO

4. Glycine reversible transport via proton symport
   Glycine [extracellular space] + H+ [extracellular space] <=> Glycine [cytosol] + H+ [cytosol]

5. H2O transport via diffusion
   H2O [extracellular space] <=> H2O [cytosol]

6. Glycolate transport via proton symport, reversible
   Glycolate [extracellular space] + H+ [extracellular space] <=> Glycolate [cytosol] + H+ [cytosol]
   Genes: lctP or lutP

7. O2 transport  diffusion
   O2 [extracellular space] <=> O2 [cytosol]

8. Ammonia reversible transport
   Ammonium [extracellular space] <=> Ammonium [cytosol]
   Genes: amtB

9. Phosphate reversible transport via symport
   H+ [extracellular space] + Phosphate [extracellular space] <=> H+ [cytosol] + Phosphate [cytosol]
   Genes: pitB